AGORA2 Helicobacter pylori GAM114Ai: Transport, periplasmatic
Organism: Helicobacter pylori GAM114Ai
213 reactions.
Reactions are grouped by the subsystem they have in other AGORA2 strains.

1. 7-Aminoclonazepam diffusion extracellular to periplasm (7A_CZPtex)
   7-Aminoclonazepam [extracellular] <=> 7-Aminoclonazepam [periplasm]

2. 7-Aminoclonazepam transport, reversible, hypothetical reaction, periplasmatic (t7ACZPpp)
   7-Aminoclonazepam [periplasm] <=> 7-Aminoclonazepam [cytoplasm]

3. acetoacetate diffusion extracellular to periplasm (ACACtex)
   Acetoacetate [extracellular] <=> Acetoacetate [periplasm]

4. Acetoacetate Transport via Proton Symport, periplasmatic (ACACt2pp)
   Acetoacetate [periplasm] + H+ [periplasm] <=> Acetoacetate [cytoplasm] + H+ [cytoplasm]

5. acetate diffusion extracellular to periplasm (ACtex)
   Acetate [extracellular] <=> Acetate [periplasm]

6. acetate transporter, periplasmatic (ACtrpp)
   Acetate [periplasm] <=> Acetate [cytoplasm]

7. Adenosylcobalamin diffusion extracellular to periplasm (ADOCBLtex)
   Adenosylcobalamin [extracellular] <=> Adenosylcobalamin [periplasm]

8. Adenosylcobalamin transport via ABC system, periplasmatic (ADOCBLabcpp)
   Adenosylcobalamin [periplasm] + ATP [cytoplasm] + H2O [cytoplasm] => Adenosylcobalamin [cytoplasm] + ADP [cytoplasm] + H+ [cytoplasm] + phosphate [cytoplasm]

9. 2-Oxoglutarate diffusion extracellular to periplasm (AKGtex)
   2-Oxoglutarate [extracellular] <=> 2-Oxoglutarate [periplasm]

10. 2-oxoglutarate reversible transport via symport, periplasmatic (AKGt2rpp)
   2-Oxoglutarate [periplasm] + H+ [periplasm] <=> 2-Oxoglutarate [cytoplasm] + H+ [cytoplasm]

11. L-alanyl-L-aspartate diffusion extracellular to periplasm (ALAASPtex)
   L-alanyl-L-aspartate [extracellular] <=> L-alanyl-L-aspartate [periplasm]

12. L-alanyl-L-aspartate transport via ABC system, periplasmatic (ALAASPabcpp)
   L-alanyl-L-aspartate [periplasm] + ATP [cytoplasm] + H2O [cytoplasm] => ADP [cytoplasm] + L-alanyl-L-aspartate [cytoplasm] + H+ [cytoplasm] + phosphate [cytoplasm]

13. L-alanyl-L-glutamine diffusion extracellular to periplasm (ALAGLNtex)
   L-alanyl-L-glutamine [extracellular] <=> L-alanyl-L-glutamine [periplasm]

14. L-alanyl-L-glutamine transport via ABC system, periplasmatic (ALAGLNabcpp)
   L-alanyl-L-glutamine [periplasm] + ATP [cytoplasm] + H2O [cytoplasm] => ADP [cytoplasm] + L-alanyl-L-glutamine [cytoplasm] + H+ [cytoplasm] + phosphate [cytoplasm]

15. L-alanyl-L-glutamate diffusion extracellular to periplasm (ALAGLUtex)
   L-alanyl-L-glutamate [extracellular] <=> L-alanyl-L-glutamate [periplasm]

16. L-alanyl-L-glutamate transport via ABC system, periplasmatic (ALAGLUabcpp)
   L-alanyl-L-glutamate [periplasm] + ATP [cytoplasm] + H2O [cytoplasm] => ADP [cytoplasm] + L-alanyl-L-glutamate [cytoplasm] + H+ [cytoplasm] + phosphate [cytoplasm]

17. L-alanylglycine diffusion extracellular to periplasm (ALAGLYtex)
   L-alanylglycine [extracellular] <=> L-alanylglycine [periplasm]

18. L-alanylglycine transport via ABC system, periplasmatic (ALAGLYabcpp)
   L-alanylglycine [periplasm] + ATP [cytoplasm] + H2O [cytoplasm] => ADP [cytoplasm] + L-alanylglycine [cytoplasm] + H+ [cytoplasm] + phosphate [cytoplasm]

19. L-alanyl-L-histidine diffusion extracellular to periplasm (ALAHIStex)
   L-alanyl-L-histidine [extracellular] <=> L-alanyl-L-histidine [periplasm]

20. L-alanyl-L-histidine transport via ABC system, periplasmatic (ALAHISabcpp)
   L-alanyl-L-histidine [periplasm] + ATP [cytoplasm] + H2O [cytoplasm] => ADP [cytoplasm] + L-alanyl-L-histidine [cytoplasm] + H+ [cytoplasm] + phosphate [cytoplasm]

21. L-alanyl-L-leucine diffusion extracellular to periplasm (ALALEUtex)
   L-alanyl-L-leucine [extracellular] <=> L-alanyl-L-leucine [periplasm]

22. L-alanyl-L-leucine transport via ABC system, periplasmatic (ALALEUabcpp)
   L-alanyl-L-leucine [periplasm] + ATP [cytoplasm] + H2O [cytoplasm] => ADP [cytoplasm] + L-alanyl-L-leucine [cytoplasm] + H+ [cytoplasm] + phosphate [cytoplasm]

23. L-alanyl-L-threonine diffusion extracellular to periplasm (ALATHRtex)
   L-alanyl-L-threonine [extracellular] <=> L-alanyl-L-threonine [periplasm]

24. L-alanyl-L-threonine transport via ABC system, periplasmatic (ALATHRabcpp)
   L-alanyl-L-threonine [periplasm] + ATP [cytoplasm] + H2O [cytoplasm] => ADP [cytoplasm] + L-alanyl-L-threonine [cytoplasm] + H+ [cytoplasm] + phosphate [cytoplasm]

25. L-alanine diffusion extracellular to periplasm (ALA_Ltex)
   L-alanine [extracellular] <=> L-alanine [periplasm]

26. L-Alanine Reversible Transport via Proton Symport, periplasmatic (ALAt2rpp)
   L-alanine [periplasm] + H+ [periplasm] <=> L-alanine [cytoplasm] + H+ [cytoplasm]

27. 7-Amino Nitrozepam diffusion extracellular to periplasm (ANZPtex)
   7-Amino Nitrozepam [extracellular] <=> 7-Amino Nitrozepam [periplasm]

28. 7-Amino Nitrozepam transport, reversible, hypothetical reaction, periplasmatic (tANZPpp)
   7-Amino Nitrozepam [periplasm] <=> 7-Amino Nitrozepam [cytoplasm]

29. D-Arabinose diffusion extracellular to periplasm (ARAB_Dtex)
   D-Arabinose [extracellular] <=> D-Arabinose [periplasm]

30. D-Arabinose transport via proton symport, periplasmatic (ARABDt2pp)
   D-Arabinose [periplasm] + H+ [periplasm] <=> D-Arabinose [cytoplasm] + H+ [cytoplasm]

31. L-arginine diffusion extracellular to periplasm (ARG_Ltex)
   L-arginine [extracellular] <=> L-arginine [periplasm]

32. L arginine transport in via proton symport, periplasmatic (ARGt2pp)
   L-arginine [periplasm] + H+ [periplasm] => L-arginine [cytoplasm] + H+ [cytoplasm]

33. L-asparagine diffusion extracellular to periplasm (ASN_Ltex)
   L-asparagine [extracellular] <=> L-asparagine [periplasm]

34. L-asparagine reversible transport via proton symport, periplasmatic (ASNt2rpp)
   L-asparagine [periplasm] + H+ [periplasm] <=> L-asparagine [cytoplasm] + H+ [cytoplasm]

35. L-aspartate diffusion extracellular to periplasm (ASP_Ltex)
   L-aspartate [extracellular] <=> L-aspartate [periplasm]

36. L-aspartate reversible transport via proton symport, periplasmatic (ASPt2rpp)
   L-aspartate [periplasm] + H+ [periplasm] <=> L-aspartate [cytoplasm] + H+ [cytoplasm]

37. Biotin diffusion extracellular to periplasm (BTNtex)
   Biotin [extracellular] <=> Biotin [periplasm]

38. butyrate diffusion extracellular to periplasm (BUTtex)
   Butyrate [extracellular] <=> Butyrate [periplasm]

39. Butyrate Transport via Proton Symport, Reversible, periplasmatic (BUTt2rpp)
   Butyrate [periplasm] + H+ [periplasm] <=> Butyrate [cytoplasm] + H+ [cytoplasm]

40. Benzamide transport via proton symport, periplasm (BZAMt2rpp)
   Benzamide [periplasm] + H+ [periplasm] <=> Benzamide [cytoplasm] + H+ [cytoplasm]

41. beta-glucuronidase reaction product export Benzoate, periplasmatic (BZtepp)
   benzoate [cytoplasm] => benzoate [periplasm]

42. benzoate diffusion extracellular to periplasm (BZtex)
   benzoate [extracellular] <=> benzoate [periplasm]

43. chenodeoxycholate diffusion extracellular to periplasm (C02528tex)
   chenodeoxycholate [extracellular] <=> chenodeoxycholate [periplasm]

44. calcium(2+) diffusion extracellular to periplasm (CA2tex), EC 3.6.3.8
   calcium(2+) [extracellular] <=> calcium(2+) [periplasm]

45. Calcium transport via proton antiport, irreversible, periplasmatic (CAt4ipp)
   calcium(2+) [periplasm] + H+ [cytoplasm] => calcium(2+) [cytoplasm] + H+ [periplasm]

46. L-cysteinylglycine diffusion extracellular to periplasm (CGLYtex)
   L-cysteinylglycine [extracellular] <=> L-cysteinylglycine [periplasm]

47. L-cysteinylglycine transport via ABC system, periplasmatic (CGLYabcpp)
   ATP [cytoplasm] + L-cysteinylglycine [periplasm] + H2O [cytoplasm] => ADP [cytoplasm] + L-cysteinylglycine [cytoplasm] + H+ [cytoplasm] + phosphate [cytoplasm]

48. Chloramphenicol diffusion extracellular to periplasm (CHLPHNCLtex)
   Chloramphenicol [extracellular] <=> Chloramphenicol [periplasm]

49. Chloramphenicol transport, reversible, hypothetical reaction, periplasmatic (tCAPpp)
   Chloramphenicol [periplasm] <=> Chloramphenicol [cytoplasm]

50. Cholate diffusion extracellular to periplasm (CHOLATEtex)
   Cholate [extracellular] <=> Cholate [periplasm]

51. Chloride diffusion extracellular to periplasm (CLtex)
   Chloride [extracellular] <=> Chloride [periplasm]

52. Major Facilitator(MFS) TCDB:2.A.1.14.6, periplasmatic (r2137pp)
   Chloride [periplasm] <=> Chloride [cytoplasm]

53. carbon dioxide diffusion extracellular to periplasm (CO2tex)
   CO2 [extracellular] <=> CO2 [periplasm]

54. CO2 Transporter via Diffusion, periplasmatic (CO2tpp)
   CO2 [periplasm] <=> CO2 [cytoplasm]

55. Co2+ diffusion extracellular to periplasm (COBALT2tex)
   Co2+ [extracellular] <=> Co2+ [periplasm]

56. cobalt transport in/out via permease (no H+), periplasmatic (COBALTt5pp)
   Co2+ [cytoplasm] <=> Co2+ [periplasm]

57. Cu2+ diffusion extracellular to periplasm (CU2tex)
   Cu2+ [extracellular] <=> Cu2+ [periplasm]

58. Copper transport via ABC system, periplasmatic (Cuabcpp)
   ATP [cytoplasm] + Cu2+ [periplasm] + H2O [cytoplasm] => ADP [cytoplasm] + Cu2+ [cytoplasm] + H+ [cytoplasm] + phosphate [cytoplasm]

59. L-cysteine diffusion extracellular to periplasm (CYS_Ltex)
   L-cysteine [extracellular] <=> L-cysteine [periplasm]

60. L-cysteine reversible transport via proton symport, periplasmatic (CYSt2rpp)
   L-cysteine [periplasm] + H+ [periplasm] <=> L-cysteine [cytoplasm] + H+ [cytoplasm]

61. Clonazepam diffusion extracellular to periplasm (CZPtex)
   Clonazepam [extracellular] <=> Clonazepam [periplasm]

62. Clonazepam transport, reversible, hypothetical reaction, periplasmatic (tCZPpp)
   Clonazepam [periplasm] <=> Clonazepam [cytoplasm]

63. deoxycholic acid diffusion extracellular to periplasm (DCHACtex)
   deoxycholic acid [extracellular] <=> deoxycholic acid [periplasm]

64. glycochenodeoxycholate diffusion extracellular to periplasm (DGCHOLtex)
   glycochenodeoxycholate [extracellular] <=> glycochenodeoxycholate [periplasm]

65. Fe2+ diffusion extracellular to periplasm (FE2tex)
   Fe2+ [extracellular] <=> Fe2+ [periplasm]

66. iron (II) transport via ABC system, periplasmatic (FE2abcpp)
   ATP [cytoplasm] + Fe2+ [periplasm] + H2O [cytoplasm] => ADP [cytoplasm] + Fe2+ [cytoplasm] + H+ [cytoplasm] + phosphate [cytoplasm]

67. Fe3+ diffusion extracellular to periplasm (FE3tex)
   Fe3+ [extracellular] <=> Fe3+ [periplasm]

68. iron (III) transport via ABC system, periplasmatic (FE3abcpp), EC 3.6.3.30
   ATP [cytoplasm] + Fe3+ [periplasm] + H2O [cytoplasm] => ADP [cytoplasm] + Fe3+ [cytoplasm] + H+ [cytoplasm] + phosphate [cytoplasm]

69. Folate diffusion extracellular to periplasm (FOLtex)
   Folate [extracellular] <=> Folate [periplasm]

70. FOLt, periplasmatic (FOLtpp)
   Folate [periplasm] + H+ [periplasm] <=> Folate [cytoplasm] + H+ [cytoplasm]

71. Fumarate diffusion extracellular to periplasm (FUMtex)
   Fumarate [extracellular] <=> Fumarate [periplasm]

72. fumarate reversible transport via symport, periplasmatic (FUMt2rpp)
   Fumarate [periplasm] + H+ [periplasm] <=> Fumarate [cytoplasm] + H+ [cytoplasm]

73. D-Galactose diffusion extracellular to periplasm (GALtex)
   D-Galactose [extracellular] <=> D-Galactose [periplasm]

74. D-Galactose Transport via Proton Symport, periplasmatic (GALt2_2pp)
   D-Galactose [periplasm] + 2 H+ [periplasm] <=> D-Galactose [cytoplasm] + 2 H+ [cytoplasm]

75. Glycocholate diffusion extracellular to periplasm (GCHOLAtex)
   glycocholate [extracellular] <=> glycocholate [periplasm]

76. D-gluconate diffusion extracellular to periplasm (GLCNtex)
   D-gluconate [extracellular] <=> D-gluconate [periplasm]

77. D-gluconate transport via proton symport, reversible, periplasmatic (GLCNt2rpp)
   D-gluconate [periplasm] + H+ [periplasm] <=> D-gluconate [cytoplasm] + H+ [cytoplasm]

78. D-glucose diffusion extracellular to periplasm (GLC_Dtex)
   D-glucose [extracellular] <=> D-glucose [periplasm]

79. D-glucose transport in via proton symport, periplasmatic (GLCt2pp)
   D-glucose [periplasm] + H+ [periplasm] => D-glucose [cytoplasm] + H+ [cytoplasm]

80. L-glutamine diffusion extracellular to periplasm (GLN_Ltex)
   L-glutamine [extracellular] <=> L-glutamine [periplasm]

81. L-glutamate diffusion extracellular to periplasm (GLU_Ltex)
   L-glutamate [extracellular] <=> L-glutamate [periplasm]

82. Na+/glutamate symport (reversible), periplasmatic (GLUt4rpp)
   L-glutamate [periplasm] + Sodium [periplasm] <=> L-glutamate [cytoplasm] + Sodium [cytoplasm]

83. Glycyl-L-asparagine diffusion extracellular to periplasm (GLYASNtex)
   Glycyl-L-asparagine [extracellular] <=> Glycyl-L-asparagine [periplasm]

84. Glycyl-L-asparagine transport via ABC system, periplasmatic (GLYASNabcpp)
   ATP [cytoplasm] + Glycyl-L-asparagine [periplasm] + H2O [cytoplasm] => ADP [cytoplasm] + Glycyl-L-asparagine [cytoplasm] + H+ [cytoplasm] + phosphate [cytoplasm]

85. Glycyl-L-aspartate diffusion extracellular to periplasm (GLYASPtex)
   Glycyl-L-aspartate [extracellular] <=> Glycyl-L-aspartate [periplasm]

86. Glycyl-L-aspartate transport via ABC system, periplasmatic (GLYASPabcpp)
   ATP [cytoplasm] + Glycyl-L-aspartate [periplasm] + H2O [cytoplasm] => ADP [cytoplasm] + Glycyl-L-aspartate [cytoplasm] + H+ [cytoplasm] + phosphate [cytoplasm]

87. glycine betaine diffusion extracellular to periplasm (GLYBtex)
   glycine betaine [extracellular] <=> glycine betaine [periplasm]

88. Glycine betaine transport via ABC system, periplasmatic (GLYBabcpp)
   ATP [cytoplasm] + glycine betaine [periplasm] + H2O [cytoplasm] => ADP [cytoplasm] + glycine betaine [cytoplasm] + H+ [cytoplasm] + phosphate [cytoplasm]

89. Gly-Cys diffusion extracellular to periplasm (GLYCYStex)
   Gly-Cys [extracellular] <=> Gly-Cys [periplasm]

90. Gly-Cys ABC transporter, periplasmatic (GLYCYSabcpp)
   ATP [cytoplasm] + Gly-Cys [periplasm] + H2O [cytoplasm] => ADP [cytoplasm] + Gly-Cys [cytoplasm] + H+ [cytoplasm] + phosphate [cytoplasm]

91. Glycerol diffusion extracellular to periplasm (GLYCtex)
   Glycerol [extracellular] <=> Glycerol [periplasm]

92. Glycerol Transport via Channel, periplasmatic (GLYCtpp)
   Glycerol [cytoplasm] <=> Glycerol [periplasm]

93. Glycyl-L-glutamine diffusion extracellular to periplasm (GLYGLNtex)
   Glycyl-L-glutamine [extracellular] <=> Glycyl-L-glutamine [periplasm]

94. Glycyl-L-glutamine transport via ABC system, periplasmatic (GLYGLNabcpp)
   ATP [cytoplasm] + Glycyl-L-glutamine [periplasm] + H2O [cytoplasm] => ADP [cytoplasm] + Glycyl-L-glutamine [cytoplasm] + H+ [cytoplasm] + phosphate [cytoplasm]

95. Glycyl-L-glutamate diffusion extracellular to periplasm (GLYGLUtex)
   Glycyl-L-glutamate [extracellular] <=> Glycyl-L-glutamate [periplasm]

96. Glycyl-L-glutamate transport via ABC system, periplasmatic (GLYGLUabcpp)
   ATP [cytoplasm] + Glycyl-L-glutamate [periplasm] + H2O [cytoplasm] => ADP [cytoplasm] + Glycyl-L-glutamate [cytoplasm] + H+ [cytoplasm] + phosphate [cytoplasm]

97. Glycylleucine diffusion extracellular to periplasm (GLYLEUtex)
   Glycylleucine [extracellular] <=> Glycylleucine [periplasm]

98. Transport of Glycylleucine by the Apical Pept1 Amino Acid Transporters, periplasmatic (GLYLEUPEPT1tcpp)
   Glycylleucine [periplasm] + H+ [periplasm] => Glycylleucine [cytoplasm] + H+ [cytoplasm]

99. Glycyl-L-methionine diffusion extracellular to periplasm (GLYMETtex)
   Glycyl-L-methionine [extracellular] <=> Glycyl-L-methionine [periplasm]

100. Glycyl-L-methionine transport via ABC system, periplasmatic (GLYMETabcpp)
   ATP [cytoplasm] + Glycyl-L-methionine [periplasm] + H2O [cytoplasm] => ADP [cytoplasm] + Glycyl-L-methionine [cytoplasm] + H+ [cytoplasm] + phosphate [cytoplasm]

101. Glycylphenylalanine diffusion extracellular to periplasm (GLYPHEtex)
   Glycylphenylalanine [extracellular] <=> Glycylphenylalanine [periplasm]

102. Glycyl-L-phenylalanine transport via ABC system, periplasmatic (GLYPHEabcpp)
   ATP [cytoplasm] + Glycylphenylalanine [periplasm] + H2O [cytoplasm] => ADP [cytoplasm] + Glycylphenylalanine [cytoplasm] + H+ [cytoplasm] + phosphate [cytoplasm]

103. Glycylproline diffusion extracellular to periplasm (GLYPROtex)
   Glycylproline [extracellular] <=> Glycylproline [periplasm]

104. Glycyl-L-proline transport via ABC system, periplasmatic (GLYPROabcpp)
   ATP [cytoplasm] + Glycylproline [periplasm] + H2O [cytoplasm] => ADP [cytoplasm] + Glycylproline [cytoplasm] + H+ [cytoplasm] + phosphate [cytoplasm]

105. Glycyl-L-tyrosine diffusion extracellular to periplasm (GLYTYRtex)
   Glycyl-L-tyrosine [extracellular] <=> Glycyl-L-tyrosine [periplasm]

106. Glycyl-L-tyrosine transport via ABC system, periplasmatic (GLYTYRabcpp)
   ATP [cytoplasm] + Glycyl-L-tyrosine [periplasm] + H2O [cytoplasm] => ADP [cytoplasm] + Glycyl-L-tyrosine [cytoplasm] + H+ [cytoplasm] + phosphate [cytoplasm]

107. Glycine diffusion extracellular to periplasm (GLYtex)
   Glycine [extracellular] <=> Glycine [periplasm]

108. Water diffusion extracellular to periplasm (H2Otex)
   H2O [extracellular] <=> H2O [periplasm]

109. H2O Transport via Diffusion, periplasmatic (H2Otpp)
   H2O [periplasm] <=> H2O [cytoplasm]

110. Hydrogen sulfide diffusion extracellular to periplasm (H2Stex)
   Hydrogen sulfide [extracellular] <=> Hydrogen sulfide [periplasm]

111. h2s transport (diffusion), periplasmatic (H2Stpp)
   Hydrogen sulfide [periplasm] <=> Hydrogen sulfide [cytoplasm]

112. L-histidine diffusion extracellular to periplasm (HIS_Ltex)
   L-histidine [extracellular] <=> L-histidine [periplasm]

113. L-histidine reversible transport via proton symport, periplasmatic (HISt2rpp)
   H+ [periplasm] + L-histidine [periplasm] <=> H+ [cytoplasm] + L-histidine [cytoplasm]

114. Hypoxanthine diffusion extracellular to periplasm (HXANtex)
   Hypoxanthine [extracellular] <=> Hypoxanthine [periplasm]

115. Hypoxanthine Transport, periplasmatic (HYXNtpp)
   Hypoxanthine [periplasm] <=> Hypoxanthine [cytoplasm]

116. proton diffusion extracellular to periplasm (Htex)
   H+ [extracellular] <=> H+ [periplasm]

117. L-isoleucine diffusion extracellular to periplasm (ILE_Ltex)
   L-isoleucine [extracellular] <=> L-isoleucine [periplasm]

118. L-isoleucine reversible transport via proton symport, periplasmatic (ILEt2rpp)
   H+ [periplasm] + L-isoleucine [periplasm] <=> H+ [cytoplasm] + L-isoleucine [cytoplasm]

119. potassium diffusion extracellular to periplasm (Ktex)
   potassium [extracellular] <=> potassium [periplasm]

120. potassium transport via uniport reversible (facilitated diffusion), periplasmatic (Kt1rpp)
   potassium [periplasm] <=> potassium [cytoplasm]

121. ZN2t4, periplasmatic (ZN2t4pp)
   H+ [periplasm] + potassium [periplasm] + Zinc [cytoplasm] <=> H+ [cytoplasm] + potassium [cytoplasm] + Zinc [periplasm]

122. Zinc diffusion extracellular to periplasm (ZN2tex)
   Zinc [extracellular] <=> Zinc [periplasm]

123. L-lactate diffusion extracellular to periplasm (LAC_Ltex)
   L-lactate [extracellular] <=> L-lactate [periplasm]

124. L-Lactate Reversible Transport via Proton Symport, periplasmatic (L_LACt2rpp)
   H+ [periplasm] + L-lactate [periplasm] <=> H+ [cytoplasm] + L-lactate [cytoplasm]

125. L-leucine diffusion extracellular to periplasm (LEU_Ltex)
   L-leucine [extracellular] <=> L-leucine [periplasm]

126. L-leucine reversible transport via proton symport, periplasmatic (LEUt2rpp)
   H+ [periplasm] + L-leucine [periplasm] <=> H+ [cytoplasm] + L-leucine [cytoplasm]

127. L-lysine diffusion extracellular to periplasm (LYS_Ltex)
   L-lysine [extracellular] <=> L-lysine [periplasm]

128. L-lysine transport out via proton antiport (cytoplasm to extracellular), periplasmatic (LYSt3pp)
   H+ [periplasm] + L-lysine [cytoplasm] => H+ [cytoplasm] + L-lysine [periplasm]

129. Glycodeoxycholic Acid diffusion extracellular to periplasm (M01989tex)
   Glycodeoxycholic Acid [extracellular] <=> Glycodeoxycholic Acid [periplasm]

130. (S)-malate(2-) diffusion extracellular to periplasm (MAL_Ltex)
   L-malate [extracellular] <=> L-malate [periplasm]

131. na1[c]/malate symporter, periplasmatic (MALNAtpp)
   L-malate [periplasm] + Sodium [periplasm] <=> L-malate [cytoplasm] + Sodium [cytoplasm]

132. L-malate reversible transport via proton symport, periplasmatic (MALt2rpp)
   H+ [periplasm] + L-malate [periplasm] <=> H+ [cytoplasm] + L-malate [cytoplasm]

133. L-methionyl-L-alanine diffusion extracellular to periplasm (METALAtex)
   L-methionyl-L-alanine [extracellular] <=> L-methionyl-L-alanine [periplasm]

134. L-methionyl-L-alanine transport via ABC system, periplasmatic (METALAabcpp)
   ATP [cytoplasm] + H2O [cytoplasm] + L-methionyl-L-alanine [periplasm] => ADP [cytoplasm] + H+ [cytoplasm] + L-methionyl-L-alanine [cytoplasm] + phosphate [cytoplasm]

135. L-methionine-R-sulfoxide diffusion extracellular to periplasm (METSOX_R_Ltex)
   L-methionine-R-sulfoxide [extracellular] <=> L-methionine-R-sulfoxide [periplasm]

136. L-methionine R-oxide transport via ABC system, periplasmatic (METSOX2abcpp)
   ATP [cytoplasm] + H2O [cytoplasm] + L-methionine-R-sulfoxide [periplasm] => ADP [cytoplasm] + H+ [cytoplasm] + L-methionine-R-sulfoxide [cytoplasm] + phosphate [cytoplasm]

137. L-Methionine Sulfoxide diffusion extracellular to periplasm (METSOX_S_Ltex)
   L-Methionine Sulfoxide [extracellular] <=> L-Methionine Sulfoxide [periplasm]

138. L-methionine S-oxide transport via ABC system, periplasmatic (METSOX1abcpp)
   ATP [cytoplasm] + H2O [cytoplasm] + L-Methionine Sulfoxide [periplasm] => ADP [cytoplasm] + H+ [cytoplasm] + L-Methionine Sulfoxide [cytoplasm] + phosphate [cytoplasm]

139. D-Methionine diffusion extracellular to periplasm (MET_Dtex)
   D-Methionine [extracellular] <=> D-Methionine [periplasm]

140. D-methionine transport via ABC system, periplasmatic (METDabcpp)
   ATP [cytoplasm] + H2O [cytoplasm] + D-Methionine [periplasm] => ADP [cytoplasm] + H+ [cytoplasm] + D-Methionine [cytoplasm] + phosphate [cytoplasm]

141. L-methionine diffusion extracellular to periplasm (MET_Ltex)
   L-methionine [extracellular] <=> L-methionine [periplasm]

142. L-methionine transport via ABC system, periplasmatic (METabcpp)
   ATP [cytoplasm] + H2O [cytoplasm] + L-methionine [periplasm] => ADP [cytoplasm] + H+ [cytoplasm] + L-methionine [cytoplasm] + phosphate [cytoplasm]

143. magnesium diffusion extracellular to periplasm (MG2tex)
   magnesium [extracellular] <=> magnesium [periplasm]

144. magnesium transport via ABC system, periplasmatic (MG2abcpp)
   ATP [cytoplasm] + H2O [cytoplasm] + magnesium [periplasm] => ADP [cytoplasm] + H+ [cytoplasm] + magnesium [cytoplasm] + phosphate [cytoplasm]

145. magnesium transport in/out via permease (no H+), periplasmatic (MGt5pp)
   magnesium [cytoplasm] <=> magnesium [periplasm]

146. Menaquinone Secretion/ Uptake (Menaquinone 8), periplasmatic (MK8tpp)
   Menaquinone 8 [cytoplasm] <=> Menaquinone 8 [periplasm]

147. Menaquinone 8 diffusion extracellular to periplasm (MQN8tex)
   Menaquinone 8 [extracellular] <=> Menaquinone 8 [periplasm]

148. Mn2+ diffusion extracellular to periplasm (MN2tex)
   Mn2+ [extracellular] <=> Mn2+ [periplasm]

149. manganese transport in via proton symport, periplasmatic (MNt2pp)
   H+ [periplasm] + Mn2+ [periplasm] => H+ [cytoplasm] + Mn2+ [cytoplasm]

150. Sodium diffusion extracellular to periplasm (NA1tex)
   Sodium [extracellular] <=> Sodium [periplasm]

151. nark, periplasmatic (NARKpp)
   Nitrite [cytoplasm] => Nitrite [periplasm]

152. Nitrite diffusion extracellular to periplasm (NO2tex)
   Nitrite [extracellular] <=> Nitrite [periplasm]

153. sodium transport out via proton antiport, periplasmatic (NAt3pp)
   H+ [periplasm] + Sodium [cytoplasm] => H+ [cytoplasm] + Sodium [periplasm]

154. Nicotinamide transport by proton symport reversible, periplasmatic (NCAMt2rpp)
   H+ [cytoplasm] + Nicotinamide [cytoplasm] <=> H+ [periplasm] + Nicotinamide [periplasm]

155. Nicotinamide diffusion extracellular to periplasm (NCAMtex)
   Nicotinamide [extracellular] <=> Nicotinamide [periplasm]

156. Nitrosochloramphenicol diffusion extracellular to periplasm (NCHLPHNCLtex)
   Nitrosochloramphenicol [extracellular] <=> Nitrosochloramphenicol [periplasm]

157. Nitrosochloramphenicol transport, reversible, hypothetical reaction, periplasmatic (tNCAPpp)
   Nitrosochloramphenicol [periplasm] <=> Nitrosochloramphenicol [cytoplasm]

158. Transport of Ammonium ion, periplasmatic (NH4tbpp)
   Ammonium [periplasm] <=> Ammonium [cytoplasm]

159. Ammonium diffusion extracellular to periplasm (NH4tex)
   Ammonium [extracellular] <=> Ammonium [periplasm]

160. nickel diffusion extracellular to periplasm (NI2tex)
   nickel [extracellular] <=> nickel [periplasm]

161. nickel transport via ABC system, periplasmatic (NIabcpp)
   ATP [cytoplasm] + H2O [cytoplasm] + nickel [periplasm] => ADP [cytoplasm] + H+ [cytoplasm] + nickel [cytoplasm] + phosphate [cytoplasm]

162. Nitrazepam, Benzalin, Neozepam diffusion extracellular to periplasm (NZPtex)
   Nitrazepam, Benzalin, Neozepam [extracellular] <=> Nitrazepam, Benzalin, Neozepam [periplasm]

163. Nitrazepam transport, reversible, hypothetical reaction, periplasmatic (tNZPpp)
   Nitrazepam, Benzalin, Neozepam [periplasm] <=> Nitrazepam, Benzalin, Neozepam [cytoplasm]

164. O2 transport in via diffusion, periplasmatic (O2t5ipp)
   O2 [periplasm] => O2 [cytoplasm]

165. O2 diffusion extracellular to periplasm (O2tex)
   O2 [extracellular] <=> O2 [periplasm]

166. Protoheme diffusion extracellular to periplasm (PHEMEtex)
   Protoheme [extracellular] <=> Protoheme [periplasm]

167. Heme transport via ABC system, periplasmatic (HEMEtipp)
   ATP [cytoplasm] + H2O [cytoplasm] + Protoheme [periplasm] => ADP [cytoplasm] + H+ [cytoplasm] + Protoheme [cytoplasm] + phosphate [cytoplasm]

168. L-phenylalanine diffusion extracellular to periplasm (PHE_Ltex)
   L-phenylalanine [extracellular] <=> L-phenylalanine [periplasm]

169. L-phenylalanine reversible transport via proton symport, periplasmatic (PHEt2rpp)
   H+ [periplasm] + L-phenylalanine [periplasm] <=> H+ [cytoplasm] + L-phenylalanine [cytoplasm]

170. Pimelate diffusion extracellular to periplasm (PIMEtex)
   Pimelate [extracellular] <=> Pimelate [periplasm]

171. pimelate transport via diffusion, reversible, periplasmatic (PIMEtrpp)
   Pimelate [periplasm] <=> Pimelate [cytoplasm]

172. Transport of Orthophosphate, periplasmatic (PIt6bpp)
   H+ [periplasm] + phosphate [periplasm] <=> H+ [cytoplasm] + phosphate [cytoplasm]

173. hydrogenphosphate diffusion extracellular to periplasm (PItex)
   phosphate [extracellular] <=> phosphate [periplasm]

174. (R)-Pantothenate diffusion extracellular to periplasm (PNTO_Rtex)
   (R)-Pantothenate [extracellular] <=> (R)-Pantothenate [periplasm]

175. Pantothenate sodium symporter, periplasmatic (PNTOt4pp)
   Sodium [periplasm] + (R)-Pantothenate [periplasm] => Sodium [cytoplasm] + (R)-Pantothenate [cytoplasm]

176. Diphosphate export via proton symport, periplasmatic (PPIt2epp)
   H+ [cytoplasm] + Diphosphate [cytoplasm] => H+ [periplasm] + Diphosphate [periplasm]

177. Diphosphate diffusion extracellular to periplasm (PPItex)
   Diphosphate [extracellular] <=> Diphosphate [periplasm]

178. L-proline diffusion extracellular to periplasm (PRO_Ltex)
   L-proline [extracellular] <=> L-proline [periplasm]

179. Transport of Proline via Pat4, periplasmatic (PROPAT4tepp)
   L-proline [periplasm] <=> L-proline [cytoplasm]

180. L-proline transport via ABC system, periplasmatic (PROabcpp)
   ATP [cytoplasm] + H2O [cytoplasm] + L-proline [periplasm] => ADP [cytoplasm] + H+ [cytoplasm] + phosphate [cytoplasm] + L-proline [cytoplasm]

181. L proline transport in via proton symport, periplasmatic (PROt2pp)
   H+ [periplasm] + L-proline [periplasm] => H+ [cytoplasm] + L-proline [cytoplasm]

182. Na+/Proline-L Symporter, periplasmatic (PROt4pp)
   Sodium [periplasm] + L-proline [periplasm] => Sodium [cytoplasm] + L-proline [cytoplasm]

183. Putrescine diffusion extracellular to periplasm (PTRCtex)
   Putrescine [extracellular] <=> Putrescine [periplasm]

184. putrescine transport in via proton symport, periplasmatic (PTRCt2pp)
   H+ [periplasm] + Putrescine [periplasm] => H+ [cytoplasm] + Putrescine [cytoplasm]

185. Pyridoxine diffusion extracellular to periplasm (PYDXNtex)
   Pyridoxine [extracellular] <=> Pyridoxine [periplasm]

186. Pyridoxine transport via ECF transporter, periplasmatic (PYDXNabcpp)
   ATP [cytoplasm] + H2O [cytoplasm] + Pyridoxine [periplasm] => ADP [cytoplasm] + H+ [cytoplasm] + phosphate [cytoplasm] + Pyridoxine [cytoplasm]

187. Pyridoxal diffusion extracellular to periplasm (PYDXtex)
   Pyridoxal [extracellular] <=> Pyridoxal [periplasm]

188. Pyridoxal transport via ECF transporter, periplasmatic (PYDXabcpp)
   ATP [cytoplasm] + H2O [cytoplasm] + Pyridoxal [periplasm] => ADP [cytoplasm] + H+ [cytoplasm] + phosphate [cytoplasm] + Pyridoxal [cytoplasm]

189. pyruvate diffusion extracellular to periplasm (PYRtex)
   Pyruvate [extracellular] <=> Pyruvate [periplasm]

190. Transport of Pyruvate Reversible via Proton Symport, periplasmatic (PYRt2rpp)
   H+ [periplasm] + Pyruvate [periplasm] <=> H+ [cytoplasm] + Pyruvate [cytoplasm]

191. Riboflavin diffusion extracellular to periplasm (RIBFLVtex)
   Riboflavin [extracellular] <=> Riboflavin [periplasm]

192. riboflavin transport in via proton symport reversible, periplasmatic (RIBFLVt2rpp)
   H+ [periplasm] + Riboflavin [periplasm] <=> H+ [cytoplasm] + Riboflavin [cytoplasm]

193. L-serine diffusion extracellular to periplasm (SER_Ltex)
   L-serine [extracellular] <=> L-serine [periplasm]

194. Major Facilitator (Mfs) Tcdb:2.A.18.8.1, periplasmatic (r2471pp)
   H+ [periplasm] + L-serine [periplasm] => H+ [cytoplasm] + L-serine [cytoplasm]

195. Major Facilitator (Mfs) Tcdb:2.A.1.44.1, periplasmatic (r2526pp)
   L-serine [periplasm] <=> L-serine [cytoplasm]

196. sulfate diffusion extracellular to periplasm (SO4tex)
   sulfate [extracellular] <=> sulfate [periplasm]

197. sulfate transport in via proton symport, periplasmatic (SO4t2pp)
   H+ [periplasm] + sulfate [periplasm] <=> H+ [cytoplasm] + sulfate [cytoplasm]

198. Spermidine diffusion extracellular to periplasm (SPMDtex)
   Spermidine [extracellular] <=> Spermidine [periplasm]

199. spermidine transport via ABC system, periplasmatic (SPMDabcpp), EC 3.6.3.31
   ATP [cytoplasm] + H2O [cytoplasm] + Spermidine [periplasm] => ADP [cytoplasm] + H+ [cytoplasm] + phosphate [cytoplasm] + Spermidine [cytoplasm]

200. Succinate diffusion extracellular to periplasm (SUCCtex)
   Succinate [extracellular] <=> Succinate [periplasm]

201. succinate transport via proton symport, periplasmatic (SUCCt2rpp)
   H+ [periplasm] + Succinate [periplasm] <=> H+ [cytoplasm] + Succinate [cytoplasm]

202. Taurine diffusion extracellular to periplasm (TAURtex)
   Taurine [extracellular] <=> Taurine [periplasm]

203. Taurocholate diffusion extracellular to periplasm (TCHOLAtex)
   taurocholate [extracellular] <=> taurocholate [periplasm]

204. taurochenodeoxycholate diffusion extracellular to periplasm (TDCHOLAtex)
   taurochenodeoxycholate [extracellular] <=> taurochenodeoxycholate [periplasm]

205. Taurodeoxycholic acid diffusion extracellular to periplasm (TDECHOLAtex)
   Taurodeoxycholic acid [extracellular] <=> Taurodeoxycholic acid [periplasm]

206. Thiamin diffusion extracellular to periplasm (THMtex)
   Thiamin [extracellular] <=> Thiamin [periplasm]

207. Thiamine Transport in via Proton Antiport, periplasmatic (THMt3pp)
   H+ [cytoplasm] + Thiamin [periplasm] <=> H+ [periplasm] + Thiamin [cytoplasm]

208. Thymidine diffusion extracellular to periplasm (THYMDtex)
   Thymidine [extracellular] <=> Thymidine [periplasm]

209. Thymidine Transport in via Proton Symport Reversible, periplasmatic (THMDt2rpp)
   H+ [periplasm] + Thymidine [periplasm] <=> H+ [cytoplasm] + Thymidine [cytoplasm]

210. Urea diffusion extracellular to periplasm (UREAtex)
   Urea [extracellular] <=> Urea [periplasm]

211. Urea Transport via Facilitate Diffusion, periplasmatic (UREAtpp)
   Urea [periplasm] <=> Urea [cytoplasm]

212. L-valine diffusion extracellular to periplasm (VAL_Ltex)
   L-valine [extracellular] <=> L-valine [periplasm]

213. L-valine reversible transport via proton symport, periplasmatic (VALt2rpp)
   H+ [periplasm] + L-valine [periplasm] <=> H+ [cytoplasm] + L-valine [cytoplasm]